One subsystem of zeta_proteobacterium_SCGC_AB-137-I08_SEED_model (sandialabs/RetSynth), a genome-scale metabolic model of an organism or community that the file does not name: 3 reactions and 1 gene.
The model file names no subsystems; reactions are grouped by the subsystem or pathway that their identifiers have in BiGG, VMH, KEGG or MetaCyc, so a group may be only a fragment of its pathway.

- Bactoprenyl diphosphate + H2O → H+ + Phosphate + Undecaprenylphosphate in the cytosol_0. Undecaprenyl-diphosphate phosphohydrolase (EC 3.6.1.27), encoded by kb|g.29778.CDS.604.
- UDP-N-acetylmuramoyl-L-alanyl-D-glutamyl-6-carboxy-L-lysyl-D-alanyl- D-alanine + Undecaprenylphosphate → Undecaprenyl-diphospho-N-acetylmuramoyl-L-alanyl-D-glutamyl-meso-2-6-diaminopimeloyl-D-alanyl-D-alanine + UMP in the cytosol_0. UDPMurAc(oyl-L-Ala-D-gamma-Glu-L-Lys-D-Ala-D-Ala):undecaprenyl- (EC 2.7.8.13), encoded by unknown gene.
- Undecaprenyl-diphospho-N-acetylmuramoyl-L-alanyl-D-glutamyl-meso-2-6-diaminopimeloyl-D-alanyl-D-alanine + UDP-N-acetylglucosamine → UDP + Undecaprenyl-diphospho-N-acetylmuramoyl--N-acetylglucosamine-L-ala-D-glu-meso-2-6-diaminopimeloyl-D-ala-D-ala in the cytosol_0. UDP-N-acetylglucosamine-N-acetylmuramyl-(pentapeptide)pyrophosphoryl-undecaprenol N-acetylglucosamine transferase (EC 2.4.1.227), encoded by unknown gene.

Subsystem: Peptidoglycan biosynthesis